Metabolic pathways - Acutalibacter muris (part 3 of 4)
KEGG pathway amur01100
Organism: Acutalibacter muris (Prokaryotes > Bacteria > Clostridia > Acutalibacter)
Projected from a reference pathway through KEGG orthologs, so not all of it need apply to this organism.

Further reactions
* 5'-Methylthioadenosine <=> 5-Methylthio-D-ribose. 5'-Methylthioadenosine + H2O <=> Adenine + 5-Methylthio-D-ribose (R01401, EC 3.2.2.9). Catalysed by adenosylhomocysteine nucleosidase: ADH66_00575.
* Dolichyl phosphate D-mannose + [Protein]-L-serine <=> (Man)1 (Ser/Thr)1. Dolichyl phosphate D-mannose + [Protein]-L-serine <=> Dolichyl phosphate + G13027 (R07620, EC 2.4.1.109). Catalysed by dolichyl-phosphate-mannose-protein mannosyltransferase: ADH66_02525.
* L-2-Aminoadipate <=> 2-Oxoadipate. L-2-Aminoadipate + 2-Oxoglutarate <=> 2-Oxoadipate + L-Glutamate (R01939, EC 2.6.1.39). Catalysed by 2-aminoadipate transaminase: ADH66_18665.
* Hydroxypyruvate <=> D-Glycerate. D-Glycerate + NAD+ <=> Hydroxypyruvate + NADH + H+ (R01388, EC 1.1.1.29). Catalysed by glycerate dehydrogenase: ADH66_08215.
* D-Glycerate <=> 2-Phospho-D-glycerate. D-Glycerate + ATP <=> 2-Phospho-D-glycerate + ADP (R08572, EC 2.7.1.165). Catalysed by glycerate 2-kinase: ADH66_08100.
* L-Glutamate <=> L-Glutamyl-tRNA(Glu). tRNA(Glu) + L-Glutamate + ATP <=> L-Glutamyl-tRNA(Glu) + Diphosphate + AMP (R05578, EC 6.1.1.17). Catalysed by glutamyl-tRNA synthetase: ADH66_01500, ADH66_08645.
* 2-Phosphoglycolate <=> Glycolate. 2-Phosphoglycolate + H2O <=> Glycolate + Orthophosphate (R01334, EC 3.1.3.18). Catalysed by phosphoglycolate phosphatase: ADH66_02845, ADH66_18760.
* Glyoxylate + L-Glutamate <=> 2-Oxoglutarate + Glycine. Glycine + 2-Oxoglutarate <=> Glyoxylate + L-Glutamate (R00372, EC 2.6.1.-). Catalysed by 2-aminoadipate transaminase: ADH66_18665.
* Glyoxylate <=> Glycine. L-Alanine + Glyoxylate <=> Pyruvate + Glycine (R00369, EC 2.6.1.-). Catalysed by 2-aminoadipate transaminase: ADH66_18665.
* Uridine <=> alpha-D-Ribose 1-phosphate. Uridine + Orthophosphate <=> Uracil + alpha-D-Ribose 1-phosphate (R01876, EC 2.4.2.2). Catalysed by pyrimidine-nucleoside phosphorylase: ADH66_01940.
* D-Ribulose 1-phosphate <=> Glycerone phosphate. D-Ribulose 1-phosphate <=> Glycerone phosphate + Glycolaldehyde (R12696, EC 4.1.2.17). Catalysed by L-fuculose-phosphate aldolase: ADH66_04745.
* Riboflavin <=> FMN. ATP + Riboflavin <=> ADP + FMN (R00549, EC 2.7.1.26). Catalysed by riboflavin kinase / FMN adenylyltransferase: ADH66_18605.
* FMN <=> FAD. ATP + FMN <=> Diphosphate + FAD (R00161, EC 2.7.7.2). Catalysed by riboflavin kinase / FMN adenylyltransferase: ADH66_18605.
* Adenylyl-[sulfur-carrier protein] <=> Thiocarboxy-[sulfur-carrier protein]. [Enzyme]-S-sulfanylcysteine + Adenylyl-[sulfur-carrier protein] + Reduced acceptor <=> AMP + Thiocarboxy-[sulfur-carrier protein] + [Enzyme]-cysteine + Acceptor (R07461, EC 2.8.1.4). Catalysed by tRNA uracil 4-sulfurtransferase: ADH66_01515.
* L-Tyrosine <=> Iminoglycine. L-Tyrosine + S-Adenosyl-L-methionine + Reduced acceptor <=> Iminoglycine + 4-Cresol + 5'-Deoxyadenosine + L-Methionine + Acceptor (R10246, EC 4.1.99.19). Catalysed by 2-iminoacetate synthase: ADH66_06490.
* 4-Amino-5-hydroxymethyl-2-methylpyrimidine diphosphate + 2-(2-Carboxy-4-methylthiazol-5-yl)ethyl phosphate <=> Thiamin monophosphate. 4-Amino-5-hydroxymethyl-2-methylpyrimidine diphosphate + 2-(2-Carboxy-4-methylthiazol-5-yl)ethyl phosphate <=> Thiamin monophosphate + Diphosphate + CO2 (R10712, EC 2.5.1.3). Catalysed by thiamine-phosphate pyrophosphorylase: ADH66_10200.
* Xylitol <=> D-Xylulose. Xylitol + NAD+ <=> D-Xylulose + NADH + H+ (R01896, EC 1.1.1.14). Catalysed by L-iditol 2-dehydrogenase: ADH66_01625, ADH66_04715.
* D-Xylulose <=> D-Xylulose 5-phosphate. ATP + D-Xylulose <=> ADP + D-Xylulose 5-phosphate (R01639, EC 2.7.1.17). Catalysed by xylulokinase: ADH66_00410, ADH66_05495.
* N1-(5-Phospho-alpha-D-ribosyl)-5,6-dimethylbenzimidazole <=> alpha-Ribazole. N1-(5-Phospho-alpha-D-ribosyl)-5,6-dimethylbenzimidazole + H2O <=> alpha-Ribazole + Orthophosphate (R04594, EC 3.1.3.73). Catalysed by alpha-ribazole phosphatase: ADH66_17860.
* Phenylacetic acid <=> Phenylacetyl-CoA. ATP + Phenylacetic acid + CoA <=> AMP + Diphosphate + Phenylacetyl-CoA (R02539, EC 6.2.1.30). Catalysed by phenylacetate-CoA ligase: ADH66_04080.
* Nicotinate D-ribonucleotide <=> Deamino-NAD+. ATP + Nicotinate D-ribonucleotide <=> Diphosphate + Deamino-NAD+ (R03005, EC 2.7.7.18). Catalysed by nicotinate-nucleotide adenylyltransferase: ADH66_14830.
* Deamino-NAD+ <=> NAD+. ATP + Deamino-NAD+ + L-Glutamine + H2O <=> AMP + Diphosphate + NAD+ + L-Glutamate (R00257, EC 6.3.5.1). Catalysed by NAD+ synthase (glutamine-hydrolysing): ADH66_01535.
* Oxaloacetate + Propanoyl-CoA <=> 2-Methylcitrate. 2-Methylcitrate + CoA <=> Propanoyl-CoA + Oxaloacetate + H2O (R00931, EC 2.3.3.5). Catalysed by 2-methylcitrate synthase: ADH66_01585, ADH66_13735.
* L-Leucine <=> 4-Methyl-2-oxopentanoate. L-Leucine + 2-Oxoglutarate <=> 4-Methyl-2-oxopentanoate + L-Glutamate (R01090, EC 2.6.1.42). Catalysed by branched-chain amino acid aminotransferase: ADH66_02575.
* D-Fructose 6-phosphate <=> D-Mannose 6-phosphate. D-Mannose 6-phosphate <=> D-Fructose 6-phosphate (R00772, EC 5.3.1.8). Catalysed by mannose-6-phosphate isomerase: ADH66_01955.
* Anthraniloyl-CoA <=> 2-Methylquinolin-4-ol. Anthraniloyl-CoA + 2 Malonyl-CoA <=> 2-Methylquinolin-4-ol + 3 CO2 + 3 CoA (R12049, EC 2.3.1.-). Catalysed by acyl carrier protein: ADH66_04095, ADH66_04495.
* Indoleglycerol phosphate <=> Indole. Indoleglycerol phosphate <=> Indole + D-Glyceraldehyde 3-phosphate (R02340, EC 4.2.1.20). Catalysed by tryptophan synthase beta chain: ADH66_02780.
* D-4'-Phosphopantothenate <=> (R)-4'-Phosphopantothenoyl-L-cysteine. CTP + D-4'-Phosphopantothenate + L-Cysteine <=> CMP + Diphosphate + (R)-4'-Phosphopantothenoyl-L-cysteine (R04231, EC 6.3.2.5). Catalysed by phosphopantothenoylcysteine decarboxylase / phosphopantothenate---cysteine ligase: ADH66_04660.
* (R)-4'-Phosphopantothenoyl-L-cysteine <=> Pantetheine 4'-phosphate. (R)-4'-Phosphopantothenoyl-L-cysteine <=> Pantetheine 4'-phosphate + CO2 (R03269, EC 4.1.1.36). Catalysed by phosphopantothenoylcysteine decarboxylase / phosphopantothenate---cysteine ligase: ADH66_04660.
* Pantetheine 4'-phosphate <=> Dephospho-CoA. ATP + Pantetheine 4'-phosphate <=> Diphosphate + Dephospho-CoA (R03035, EC 2.7.7.3). Catalysed by pantetheine-phosphate adenylyltransferase: ADH66_13825.
* Acetate <=> Acetyl phosphate. ATP + Acetate <=> ADP + Acetyl phosphate (R00315, EC 2.7.2.1). Catalysed by acetate kinase: ADH66_02710.
* Acetate <=> Acetyl-CoA. ATP + Acetate + CoA <=> AMP + Diphosphate + Acetyl-CoA (R00235, EC 6.2.1.1). Catalysed by acetyl-CoA synthetase: ADH66_19270.
* 5,10-Methylenetetrahydrofolate <=> 5-Methyltetrahydrofolate. 5-Methyltetrahydrofolate + NAD+ <=> 5,10-Methylenetetrahydrofolate + NADH + H+ (R07168, EC 1.5.1.54). Catalysed by methylenetetrahydrofolate reductase (NADH): ADH66_08960.
* 2-Oxo-3-hydroxy-4-phosphobutanoate <=> O-Phospho-4-hydroxy-L-threonine. O-Phospho-4-hydroxy-L-threonine + 2-Oxoglutarate <=> 2-Oxo-3-hydroxy-4-phosphobutanoate + L-Glutamate (R05085, EC 2.6.1.52). Catalysed by phosphoserine aminotransferase: ADH66_14145.
* IMP <=> Inosine. IMP + H2O <=> Inosine + Orthophosphate (R01126, EC 3.1.3.5). Catalysed by 5'/3'-nucleotidase: ADH66_14475.
* AMP <=> Adenosine. AMP + H2O <=> Adenosine + Orthophosphate (R00183, EC 3.1.3.5). Catalysed by 5'/3'-nucleotidase: ADH66_14475.
* Inosine <=> Hypoxanthine. Inosine + Orthophosphate <=> Hypoxanthine + alpha-D-Ribose 1-phosphate (R01863, EC 2.4.2.1). Catalysed by purine-nucleoside phosphorylase: ADH66_12270.
* Thiamin monophosphate <=> Thiamine. Thiamin monophosphate + H2O <=> Thiamine + Orthophosphate (R02135, EC 3.1.3.100). Catalysed by ribosome biogenesis GTPase / thiamine phosphate phosphatase: ADH66_06650, ADH66_19280.
* Thiamine <=> Thiamin diphosphate. ATP + Thiamine <=> AMP + Thiamin diphosphate (R00619, EC 2.7.6.2). Catalysed by thiamine pyrophosphokinase: ADH66_06655.
* Dethiobiotin <=> Biotin. Dethiobiotin + Sulfur donor + 2 S-Adenosyl-L-methionine + 2 e- + 2 H+ <=> Biotin + 2 L-Methionine + 2 5'-Deoxyadenosine (R01078, EC 2.8.1.6). Catalysed by biotin synthase: ADH66_06505.
* Starch <=> Maltodextrin. Starch + n H2O <=> (n+1) Maltodextrin (R11261, EC 3.2.1.68). Catalysed by isoamylase: ADH66_13280.
* L-Threonine <=> 2-Oxobutanoate. L-Threonine <=> 2-Oxobutanoate + Ammonia (R00996, EC 4.3.1.19). Catalysed by threonine dehydratase: ADH66_04610.
* Ammonia <=> L-Glutamine. ATP + L-Glutamate + Ammonia <=> ADP + Orthophosphate + L-Glutamine (R00253, EC 6.3.1.2). Catalysed by glutamine synthetase: ADH66_13120, ADH66_13140, ADH66_13255.
* Indoleglycerol phosphate <=> L-Tryptophan. L-Serine + Indoleglycerol phosphate <=> L-Tryptophan + D-Glyceraldehyde 3-phosphate + H2O (R02722, EC 4.2.1.20). Catalysed by tryptophan synthase beta chain: ADH66_02780.
* L-Aspartate 4-semialdehyde <=> L-2,4-Diaminobutanoate. L-Glutamate + L-Aspartate 4-semialdehyde <=> 2-Oxoglutarate + L-2,4-Diaminobutanoate (R06977, EC 2.6.1.76). Catalysed by diaminobutyrate-2-oxoglutarate transaminase: ADH66_01965.
* Sedoheptulose 7-phosphate <=> D-glycero-beta-D-manno-Heptose 7-phosphate (R05645, EC 5.3.1.28). Catalysed by D-sedoheptulose 7-phosphate isomerase: ADH66_07415.
* 3-Oxopropanoate <=> Acetyl-CoA. 3-Oxopropanoate + CoA + NAD+ <=> Acetyl-CoA + CO2 + NADH + H+ (R00705, EC 1.2.1.18, 1.2.1.27). Catalysed by malonate-semialdehyde dehydrogenase (acetylating) / methylmalonate-semialdehyde dehydrogenase: ADH66_08115.
* 3-Oxopropanoate <=> Acetyl-CoA. 3-Oxopropanoate + CoA + NADP+ <=> Acetyl-CoA + CO2 + NADPH + H+ (R00706, EC 1.2.1.18). Catalysed by malonate-semialdehyde dehydrogenase (acetylating) / methylmalonate-semialdehyde dehydrogenase: ADH66_08115.
* Pantothenate <=> D-4'-Phosphopantothenate. ATP + Pantothenate <=> ADP + D-4'-Phosphopantothenate (R03018, EC 2.7.1.33). Catalysed by type III pantothenate kinase: ADH66_04650.
* L-Ribulose 5-phosphate <=> D-Xylulose 5-phosphate (R05850, EC 5.1.3.4). Catalysed by L-ribulose-5-phosphate 4-epimerase: ADH66_00125.
* D-Galacturonate <=> D-Tagaturonate (R01983, EC 5.3.1.12). Catalysed by glucuronate isomerase: ADH66_02395.
* L-Serine <=> Pyruvate. L-Serine <=> Pyruvate + Ammonia (R00220, EC 4.3.1.17, 4.3.1.19). Catalysed by L-serine dehydratase: ADH66_18680; threonine dehydratase: ADH66_04610.
* S-Adenosyl-L-methionine <=> S-Adenosyl-L-homocysteine. S-Adenosyl-L-methionine + DNA cytosine <=> S-Adenosyl-L-homocysteine + 5-Methylcytosine in DNA (R04858, EC 2.1.1.37). Catalysed by DNA (cytosine-5)-methyltransferase 1: ADH66_03510, ADH66_07975, ADH66_09785, ADH66_12010, ADH66_17410, ADH66_17980.
* 1-Acyl-sn-glycerol 3-phosphate <=> Phosphatidate. Phosphatidate + CoA <=> 1-Acyl-sn-glycerol 3-phosphate + Acyl-CoA (R02241, EC 2.3.1.51). Catalysed by 1-acyl-sn-glycerol-3-phosphate acyltransferase: ADH66_00510.
* (S)-1-Pyrroline-5-carboxylate <=> L-Proline. L-Proline + NAD+ <=> (S)-1-Pyrroline-5-carboxylate + NADH + H+ (R01248, EC 1.5.1.2). Catalysed by pyrroline-5-carboxylate reductase: ADH66_06465.
* Prephenate <=> Phenylpyruvate. Prephenate <=> Phenylpyruvate + H2O + CO2 (R01373, EC 4.2.1.51). Catalysed by chorismate mutase / prephenate dehydratase: ADH66_17290.
* Phenylpyruvate <=> L-Phenylalanine. L-Phenylalanine + 2-Oxoglutarate <=> Phenylpyruvate + L-Glutamate (R00694, EC 2.6.1.9). Catalysed by histidinol-phosphate aminotransferase: ADH66_11590.
* alpha-D-Glucose 6-phosphate <=> D-Glucose 1-phosphate. D-Glucose 1-phosphate <=> alpha-D-Glucose 6-phosphate (R00959, EC 5.4.2.2). Catalysed by phosphoglucomutase: ADH66_00370.
* Phosphatidate <=> CDP-diacylglycerol. CTP + Phosphatidate <=> Diphosphate + CDP-diacylglycerol (R01799, EC 2.7.7.41). Catalysed by phosphatidate cytidylyltransferase: ADH66_11655.
* L-Arogenate <=> L-Phenylalanine. L-Arogenate <=> L-Phenylalanine + H2O + CO2 (R00691, EC 4.2.1.51). Catalysed by chorismate mutase / prephenate dehydratase: ADH66_17290.
* GDP-4-dehydro-6-deoxy-D-mannose <=> GDP-L-fucose. GDP-L-fucose + NADP+ <=> GDP-4-dehydro-6-deoxy-D-mannose + NADPH + H+ (R05692, EC 1.1.1.271). Catalysed by GDP-L-fucose synthase: ADH66_07395.
* UDP-N-acetyl-alpha-D-glucosamine <=> UDP-N-acetyl-D-mannosamine (R00420, EC 5.1.3.14). Catalysed by UDP-N-acetylglucosamine 2-epimerase (non-hydrolysing): ADH66_02225.
* D-Ribose 5-phosphate <=> 5-Phospho-alpha-D-ribose 1-diphosphate. ATP + D-Ribose 5-phosphate <=> AMP + 5-Phospho-alpha-D-ribose 1-diphosphate (R01049, EC 2.7.6.1). Catalysed by ribose-phosphate pyrophosphokinase: ADH66_16175.
* Malonyl-[acyl-carrier protein] + Hexadecanoyl-[acp] <=> 3-Oxostearoyl-[acp]. Hexadecanoyl-[acp] + Malonyl-[acyl-carrier protein] <=> 3-Oxostearoyl-[acp] + Acyl-carrier protein + CO2 (R07762, EC 2.3.1.179). Catalysed by 3-oxoacyl-[acyl-carrier-protein] synthase II: ADH66_00185.
* 3-Oxostearoyl-[acp] <=> (3R)-3-Hydroxyoctadecanoyl-[acyl-carrier protein]. 3-Oxostearoyl-[acp] + NADPH + H+ <=> (3R)-3-Hydroxyoctadecanoyl-[acyl-carrier protein] + NADP+ (R07763, EC 1.1.1.100). Catalysed by 3-oxoacyl-[acyl-carrier protein] reductase: ADH66_00190, ADH66_00365.
* (3R)-3-Hydroxyoctadecanoyl-[acyl-carrier protein] <=> (2E)-Octadecenoyl-[acp]. (3R)-3-Hydroxyoctadecanoyl-[acyl-carrier protein] <=> (2E)-Octadecenoyl-[acp] + H2O (R07764, EC 2.3.1.-, 4.2.1.-). Catalysed by 3-hydroxyacyl-[acyl-carrier-protein] dehydratase: ADH66_00175.
* (2E)-Octadecenoyl-[acp] <=> Octadecanoyl-[acyl-carrier protein]. (2E)-Octadecenoyl-[acp] + NADH + H+ <=> Octadecanoyl-[acyl-carrier protein] + NAD+ (R07765, EC 1.3.1.9). Catalysed by enoyl-[acyl-carrier protein] reductase II: ADH66_00200.
* CoA <=> Acyl-carrier protein. CoA + Apo-[acyl-carrier protein] <=> Adenosine 3',5'-bisphosphate + Acyl-carrier protein (R01625, EC 2.7.8.-). Catalysed by 4'-phosphopantetheinyl transferase: ADH66_06750.
* 2,5-Dichloro-4-oxohex-2-enedioate <=> 2,5-Dichloro-carboxymethylenebut-2-en-4-olide. 2,5-Dichloro-carboxymethylenebut-2-en-4-olide + H2O <=> 2,5-Dichloro-4-oxohex-2-enedioate (R06835, EC 3.1.1.45). Catalysed by carboxymethylenebutenolidase: ADH66_18170.
* L-Glutamate <=> L-Glutamine. L-Glutamine + H2O <=> L-Glutamate + Ammonia (R00256, EC 3.5.1.2, 6.3.5.5). Catalysed by glutaminase: ADH66_03445; carbamoyl-phosphate synthase large subunit: ADH66_13245, ADH66_15430; carbamoyl-phosphate synthase small subunit: ADH66_13250.
* L-Glutamate <=> D-Glutamate (R00260, EC 5.1.1.3). Catalysed by glutamate racemase: ADH66_14085.
* 2-Oxoglutarate <=> L-Glutamate. 2 L-Glutamate + NADP+ <=> L-Glutamine + 2-Oxoglutarate + NADPH + H+ (R00114, EC 1.4.1.13). Catalysed by glutamate synthase (NADPH) small chain: ADH66_02330.
* Pyridoxine <=> Pyridoxine phosphate. ATP + Pyridoxine <=> ADP + Pyridoxine phosphate (R01909, EC 2.7.1.35). Catalysed by pyridoxine kinase: ADH66_06425.
* Glycine <=> L-2-Amino-3-oxobutanoic acid. Acetyl-CoA + Glycine <=> CoA + L-2-Amino-3-oxobutanoic acid (R00371, EC 2.3.1.29). Catalysed by glycine C-acetyltransferase: ADH66_06410.
* L-Threonine <=> L-2-Amino-3-oxobutanoic acid. L-Threonine + NAD+ <=> L-2-Amino-3-oxobutanoic acid + NADH + H+ (R01465, EC 1.1.1.103). Catalysed by threonine 3-dehydrogenase: ADH66_06415.
* Acetate <=> Acetyl adenylate. ATP + Acetate <=> Diphosphate + Acetyl adenylate (R00316, EC 6.2.1.1). Catalysed by acetyl-CoA synthetase: ADH66_19270.
* Acetyl adenylate <=> Acetyl-CoA. Acetyl adenylate + CoA <=> AMP + Acetyl-CoA (R00236, EC 6.2.1.1). Catalysed by acetyl-CoA synthetase: ADH66_19270.
* alpha-D-Ribose 1,2-cyclic phosphate 5-phosphate <=> D-Ribose 1,5-bisphosphate. alpha-D-Ribose 1,2-cyclic phosphate 5-phosphate + H2O <=> D-Ribose 1,5-bisphosphate (R10205, EC 3.1.4.55). Catalysed by phosphoribosyl 1,2-cyclic phosphate phosphodiesterase: ADH66_13975.
* Pyruvate <=> (S)-Lactate. (S)-Lactate + NAD+ <=> Pyruvate + NADH + H+ (R00703, EC 1.1.1.27). Catalysed by L-lactate dehydrogenase: ADH66_13880.
* Pyruvate <=> L-Cysteine. L-Cysteine + H2O <=> Hydrogen sulfide + Pyruvate + Ammonia (R00782, EC 4.4.1.13). Catalysed by cysteine-S-conjugate beta-lyase: ADH66_05060.
* L-Cystine <=> Thiocysteine. L-Cystine + H2O <=> Pyruvate + Ammonia + Thiocysteine (R02408, EC 4.4.1.13). Catalysed by cysteine-S-conjugate beta-lyase: ADH66_05060.
* D-Alanine <=> D-Alanyl-D-alanine. ATP + 2 D-Alanine <=> ADP + Orthophosphate + D-Alanyl-D-alanine (R01150, EC 6.3.2.4). Catalysed by D-alanine-D-alanine ligase: ADH66_14090.
* L-Cysteine + [Enzyme]-cysteine <=> [Enzyme]-S-sulfanylcysteine. [Enzyme]-cysteine + L-Cysteine <=> [Enzyme]-S-sulfanylcysteine + L-Alanine (R07460, EC 2.8.1.7). Catalysed by cysteine desulfurase: ADH66_01525, ADH66_12560, ADH66_17755.
* 2-Hydroxyethanesulfonate <=> Acetaldehyde. 2-Hydroxyethanesulfonate <=> Acetaldehyde + Sulfite (R12763, EC 4.4.1.38). Catalysed by isethionate sulfite-lyase activating enzyme: ADH66_08105.
* Phosphoenolpyruvate <=> Pyruvate. Nucleoside triphosphate + Pyruvate <=> NDP + Phosphoenolpyruvate (R02320, EC 2.7.1.40). Catalysed by pyruvate kinase: ADH66_00735.
* Oxaloacetate <=> Pyruvate. Oxaloacetate + 2 Sodium cation <=> Pyruvate + CO2 + 2 Sodium cation (R12212, EC 7.2.4.2). Catalysed by oxaloacetate decarboxylase (Na+ extruding) subunit alpha: ADH66_02195; carboxybiotin decarboxylase: ADH66_02200.
* Glyoxylate <=> Glycolate. Glycolate + NAD+ <=> Glyoxylate + NADH + H+ (R00717, EC 1.1.1.29). Catalysed by glycerate dehydrogenase: ADH66_08215.
* D-Glutamate <=> D-Glutamine. D-Glutamine + H2O <=> D-Glutamate + Ammonia (R01579, EC 3.5.1.2). Catalysed by glutaminase: ADH66_03445.
* (S)-Methylmalonate semialdehyde <=> Propanoyl-CoA. (S)-Methylmalonate semialdehyde + CoA + NAD+ <=> Propanoyl-CoA + CO2 + NADH + H+ (R00935, EC 1.2.1.27). Catalysed by malonate-semialdehyde dehydrogenase (acetylating) / methylmalonate-semialdehyde dehydrogenase: ADH66_08115.
* Mandelonitrile <=> Prunasin. Prunasin + H2O <=> Mandelonitrile + D-Glucose (R02558, EC 3.2.1.21). Catalysed by beta-glucosidase: ADH66_02435, ADH66_11300, ADH66_13945.
* Prunasin <=> Amygdalin. Prunasin + D-Glucose <=> Amygdalin + H2O (R02985, EC 3.2.1.21). Catalysed by beta-glucosidase: ADH66_02435, ADH66_11300, ADH66_13945.
* Isoquercitrin <=> Rutin. Rutin + H2O <=> Isoquercitrin + beta-L-Rhamnose (R13063, EC 3.2.1.40). Catalysed by alpha-L-rhamnosidase: ADH66_02360.
* Quercetin <=> Isoquercitrin. Isoquercitrin + H2O <=> Quercetin + beta-D-Glucose (R13065, EC 3.2.1.21). Catalysed by beta-glucosidase: ADH66_02435, ADH66_11300, ADH66_13945.
* Glycerone phosphate <=> Methylglyoxal. Glycerone phosphate <=> Methylglyoxal + Orthophosphate (R01016, EC 4.2.3.3). Catalysed by methylglyoxal synthase: ADH66_14450.
* D-Fructose 6-phosphate <=> D-Fructose 1,6-bisphosphate. Diphosphate + D-Fructose 6-phosphate <=> Orthophosphate + D-Fructose 1,6-bisphosphate (R00764, EC 2.7.1.90). Catalysed by ATP-dependent phosphofructokinase / diphosphate-dependent phosphofructokinase: ADH66_08435.
* GTP <=> Guanosine 3'-diphosphate 5'-triphosphate. ATP + GTP <=> AMP + Guanosine 3'-diphosphate 5'-triphosphate (R00429, EC 2.7.6.5). Catalysed by GTP diphosphokinase / guanosine-3',5'-bis(diphosphate) 3'-diphosphatase: ADH66_02280.
* Guanosine 3'-diphosphate 5'-triphosphate <=> Guanosine 3',5'-bis(diphosphate). Guanosine 3'-diphosphate 5'-triphosphate + H2O <=> Guanosine 3',5'-bis(diphosphate) + Orthophosphate (R03409, EC 3.6.1.11, 3.6.1.40). Catalysed by exopolyphosphatase / guanosine-5'-triphosphate,3'-diphosphate pyrophosphatase: ADH66_08445.
* Guanosine 3',5'-bis(diphosphate) <=> GDP. Guanosine 3',5'-bis(diphosphate) + H2O <=> GDP + Diphosphate (R00336, EC 3.1.7.2). Catalysed by GTP diphosphokinase / guanosine-3',5'-bis(diphosphate) 3'-diphosphatase: ADH66_02280.
* GDP <=> GTP. GTP + Pyruvate <=> GDP + Phosphoenolpyruvate (R00430, EC 2.7.1.40). Catalysed by pyruvate kinase: ADH66_00735.
* Guanine <=> GMP. GMP + Diphosphate <=> Guanine + 5-Phospho-alpha-D-ribose 1-diphosphate (R01229, EC 2.4.2.8). Catalysed by hypoxanthine phosphoribosyltransferase: ADH66_17720.
* Xanthine <=> Xanthosine 5'-phosphate. Xanthosine 5'-phosphate + Diphosphate <=> Xanthine + 5-Phospho-alpha-D-ribose 1-diphosphate (R02142, EC 2.4.2.8). Catalysed by hypoxanthine phosphoribosyltransferase: ADH66_17720.
* Xanthosine 5'-phosphate <=> Xanthosine. Xanthosine 5'-phosphate + H2O <=> Xanthosine + Orthophosphate (R02719, EC 3.1.3.5). Catalysed by 5'/3'-nucleotidase: ADH66_14475.
* Xanthosine <=> Xanthine. Xanthosine + Orthophosphate <=> Xanthine + alpha-D-Ribose 1-phosphate (R02297, EC 2.4.2.1). Catalysed by purine-nucleoside phosphorylase: ADH66_12270.
* dGTP <=> dGMP. dGTP + H2O <=> dGMP + Diphosphate (R01855, EC 3.6.1.-). Catalysed by XTP/dITP diphosphohydrolase: ADH66_14840.
* dGTP <=> Deoxyguanosine. dGTP + H2O <=> Deoxyguanosine + Triphosphate (R01856, EC 3.1.5.1). Catalysed by dGTPase: ADH66_01730.
* Deoxyguanosine <=> dGMP. dGMP + H2O <=> Deoxyguanosine + Orthophosphate (R01968, EC 3.1.3.5, 3.1.3.89). Catalysed by 5'/3'-nucleotidase: ADH66_14475; 5'-deoxynucleotidase: ADH66_14925.
* Deoxyguanosine <=> Guanine. Deoxyguanosine + Orthophosphate <=> Guanine + 2-Deoxy-D-ribose 1-phosphate (R01969, EC 2.4.2.1). Catalysed by purine-nucleoside phosphorylase: ADH66_12270.
* GTP <=> dGTP. GTP + Formate <=> dGTP + CO2 + H2O (R11633, EC 1.1.98.6). Catalysed by ribonucleoside-triphosphate reductase (formate): ADH66_14465.
* Tetrahydrofolate <=> 10-Formyltetrahydrofolate. L-Methionyl-tRNA + 10-Formyltetrahydrofolate <=> Tetrahydrofolate + N-Formylmethionyl-tRNA (R03940, EC 2.1.2.9). Catalysed by methionyl-tRNA formyltransferase: ADH66_06625.
* Tetrahydrofolate <=> 5,10-Methenyltetrahydrofolate. 5'-Phosphoribosylglycinamide + 5,10-Methenyltetrahydrofolate + H2O <=> 5'-Phosphoribosyl-N-formylglycinamide + Tetrahydrofolate (R04326, EC 2.1.2.2). Catalysed by phosphoribosylglycinamide formyltransferase 1: ADH66_11485.
* L-Methionine <=> Methanethiol. O-Acetyl-L-homoserine + Methanethiol <=> L-Methionine + Acetate (R00651, EC 2.5.1.49). Catalysed by O-acetylhomoserine (thiol)-lyase: ADH66_03005, ADH66_06445.
* Adenosine <=> Adenine. Adenosine + Orthophosphate <=> Adenine + alpha-D-Ribose 1-phosphate (R01561, EC 2.4.2.1). Catalysed by purine-nucleoside phosphorylase: ADH66_12270.
* AMP <=> Adenine. AMP + Diphosphate <=> Adenine + 5-Phospho-alpha-D-ribose 1-diphosphate (R00190, EC 2.4.2.7). Catalysed by adenine phosphoribosyltransferase: ADH66_19345.
* dATP <=> dADP. dATP + Pyruvate <=> dADP + Phosphoenolpyruvate (R01138, EC 2.7.1.40). Catalysed by pyruvate kinase: ADH66_00735.
* dADP <=> dAMP. ATP + dAMP <=> ADP + dADP (R01547, EC 2.7.4.3). Catalysed by adenylate kinase: ADH66_18405.
* dAMP <=> Deoxyadenosine. dAMP + H2O <=> Deoxyadenosine + Orthophosphate (R02088, EC 3.1.3.5, 3.1.3.89). Catalysed by 5'/3'-nucleotidase: ADH66_14475; 5'-deoxynucleotidase: ADH66_14925.
* Deoxyadenosine <=> Adenine. Deoxyadenosine + Orthophosphate <=> Adenine + 2-Deoxy-D-ribose 1-phosphate (R02557, EC 2.4.2.1). Catalysed by purine-nucleoside phosphorylase: ADH66_12270.
* ATP <=> dATP. ATP + Formate <=> dATP + CO2 + H2O (R11634, EC 1.1.98.6). Catalysed by ribonucleoside-triphosphate reductase (formate): ADH66_14465.
* L-Methionine <=> L-Methionine S-oxide. L-Methionine + Thioredoxin disulfide + H2O <=> L-Methionine S-oxide + Thioredoxin (R02025, EC 1.8.4.14). Catalysed by L-methionine (R)-S-oxide reductase: ADH66_02070.
* 1-(5'-Phosphoribosyl)-5-amino-4-imidazolecarboxamide <=> 5-Amino-4-imidazolecarboxyamide. 1-(5'-Phosphoribosyl)-5-amino-4-imidazolecarboxamide + Diphosphate <=> 5-Amino-4-imidazolecarboxyamide + 5-Phospho-alpha-D-ribose 1-diphosphate (R04378, EC 2.4.2.7). Catalysed by adenine phosphoribosyltransferase: ADH66_19345.
* Hypoxanthine <=> Deoxyinosine. Deoxyinosine + Orthophosphate <=> Hypoxanthine + 2-Deoxy-D-ribose 1-phosphate (R02748, EC 2.4.2.1). Catalysed by purine-nucleoside phosphorylase: ADH66_12270.
* IMP <=> Hypoxanthine. IMP + Diphosphate <=> Hypoxanthine + 5-Phospho-alpha-D-ribose 1-diphosphate (R01132, EC 2.4.2.8). Catalysed by hypoxanthine phosphoribosyltransferase: ADH66_17720.
* Dimethylallyl diphosphate <=> tRNA containing 6-isopentenyladenosine. Dimethylallyl diphosphate + tRNA adenine <=> Diphosphate + tRNA containing 6-isopentenyladenosine (R01122, EC 2.5.1.75). Catalysed by tRNA dimethylallyltransferase: ADH66_06550.
* D-Fructose <=> D-Fructose 6-phosphate. ATP + D-Fructose <=> ADP + D-Fructose 6-phosphate (R00760, EC 2.7.1.4). Catalysed by fructokinase: ADH66_00805.
* D-Fructose 1-phosphate <=> Glycerone phosphate. D-Fructose 1-phosphate <=> Glycerone phosphate + D-Glyceraldehyde (R02568, EC 4.1.2.13). Catalysed by fructose-bisphosphate aldolase, class II: ADH66_05490, ADH66_11675.
* D-Fructose 1-phosphate <=> D-Fructose 1,6-bisphosphate. ATP + D-Fructose 1-phosphate <=> ADP + D-Fructose 1,6-bisphosphate (R13203, EC 2.7.1.56). Catalysed by 1-phosphofructokinase: ADH66_18205.
* alpha-D-Glucose <=> beta-D-Glucose (R01602, EC 5.1.3.3). Catalysed by aldose 1-epimerase: ADH66_08620, ADH66_16030.
* beta-D-Glucose <=> beta-D-Glucose 6-phosphate. ATP + beta-D-Glucose <=> ADP + beta-D-Glucose 6-phosphate (R01600, EC 2.7.1.2). Catalysed by glucokinase: ADH66_08615.
* CTP <=> CMP. CTP + H2O <=> CMP + Diphosphate (R00515, EC 3.6.1.-). Catalysed by nucleoside triphosphate pyrophosphatase: ADH66_09345.
* CMP <=> Cytidine. CMP + H2O <=> Cytidine + Orthophosphate (R00511, EC 3.1.3.5). Catalysed by 5'/3'-nucleotidase: ADH66_14475.
* Cytidine <=> Uridine. Cytidine + H2O <=> Uridine + Ammonia (R01878, EC 3.5.4.5). Catalysed by cytidine deaminase: ADH66_01945, ADH66_13210.
* Cytidine <=> Cytosine. Cytidine + Orthophosphate <=> Cytosine + alpha-D-Ribose 1-phosphate (R02296, EC 2.4.2.2). Catalysed by pyrimidine-nucleoside phosphorylase: ADH66_01940.
* CMP <=> Cytidine. ATP + Cytidine <=> ADP + CMP (R00513, EC 2.7.1.48). Catalysed by uridine kinase: ADH66_02270.
* CMP <=> Cytidine. UTP + Cytidine <=> UDP + CMP (R00516). Catalysed by uridine kinase: ADH66_02270.
* CMP <=> Cytidine. GTP + Cytidine <=> GDP + CMP (R00517, EC 2.7.1.48). Catalysed by uridine kinase: ADH66_02270.
* CMP <=> Cytidine. dATP + Cytidine <=> dADP + CMP (R01548). Catalysed by uridine kinase: ADH66_02270.
* CMP <=> Cytidine. dGTP + Cytidine <=> dGDP + CMP (R02091). Catalysed by uridine kinase: ADH66_02270.
* CMP <=> Cytidine. dCTP + Cytidine <=> dCDP + CMP (R02371). Catalysed by uridine kinase: ADH66_02270.
* CMP <=> Cytidine. dUTP + Cytidine <=> dUDP + CMP (R02372). Catalysed by uridine kinase: ADH66_02270.
* CDP <=> CMP. ATP + CMP <=> ADP + CDP (R00512, EC 2.7.4.25). Catalysed by CMP/dCMP kinase: ADH66_00505.
* dUDP <=> dUMP. ATP + dUMP <=> ADP + dUDP (R02098, EC 2.7.4.9). Catalysed by dTMP kinase: ADH66_15685.
* dUMP <=> dCMP. dCMP + H2O <=> dUMP + Ammonia (R01663, EC 3.5.4.12). Catalysed by dCMP deaminase: ADH66_18035.
* dUTP <=> UTP. UTP + Formate <=> dUTP + CO2 + H2O (R11635, EC 1.1.98.6). Catalysed by ribonucleoside-triphosphate reductase (formate): ADH66_14465.
* CTP <=> dCTP. CTP + Formate <=> dCTP + CO2 + H2O (R11636, EC 1.1.98.6). Catalysed by ribonucleoside-triphosphate reductase (formate): ADH66_14465.
* Glutaconyl-1-CoA <=> Crotonoyl-CoA. Glutaconyl-1-CoA <=> Crotonoyl-CoA + CO2 (R03028, EC 1.3.8.6, 7.2.4.5). Catalysed by carboxybiotin decarboxylase: ADH66_02200.
* L-Serine <=> Dehydroalanine. L-Serine <=> Dehydroalanine + H2O (R00590, EC 4.3.1.17). Catalysed by L-serine dehydratase: ADH66_18680.
* L-Serine <=> 5,10-Methylenetetrahydromethanopterin. L-Serine + 5,6,7,8-Tetrahydromethanopterin <=> 5,10-Methylenetetrahydromethanopterin + Glycine + H2O (R09099, EC 2.1.2.1). Catalysed by glycine hydroxymethyltransferase: glyA.
* D-Glycerate <=> 2-Hydroxy-3-oxopropanoate. D-Glycerate + NAD+ <=> 2-Hydroxy-3-oxopropanoate + NADH + H+ (R01745, EC 1.1.1.60). Catalysed by 2-hydroxy-3-oxopropionate reductase: ADH66_08090.
* D-Glycerate <=> 2-Hydroxy-3-oxopropanoate. D-Glycerate + NADP+ <=> 2-Hydroxy-3-oxopropanoate + NADPH + H+ (R01747, EC 1.1.1.60). Catalysed by 2-hydroxy-3-oxopropionate reductase: ADH66_08090.
* Chitin <=> N-Acetyl-D-glucosamine. Chitin + H2O <=> N-Acetyl-D-glucosamine + Chitin (R01206, EC 3.2.1.14). Catalysed by chitinase: ADH66_18215.
* Chitin <=> Chitobiose. Chitin + H2O <=> Chitobiose + Chitin (R02334, EC 3.2.1.14). Catalysed by chitinase: ADH66_18215.
* Hydroxyproline <=> L-1-Pyrroline-3-hydroxy-5-carboxylate. Hydroxyproline + NAD+ <=> L-1-Pyrroline-3-hydroxy-5-carboxylate + NADH + H+ (R03291, EC 1.5.1.2). Catalysed by pyrroline-5-carboxylate reductase: ADH66_06465.
* Hydroxyproline <=> L-1-Pyrroline-3-hydroxy-5-carboxylate. Hydroxyproline + NADP+ <=> L-1-Pyrroline-3-hydroxy-5-carboxylate + NADPH + H+ (R03293, EC 1.5.1.2). Catalysed by pyrroline-5-carboxylate reductase: ADH66_06465.
* alpha-D-Ribose 1-phosphate <=> D-Ribose 5-phosphate (R01057, EC 5.4.2.2, 5.4.2.7). Catalysed by phosphoglucomutase: ADH66_00370; phosphopentomutase: ADH66_12275.
* UMP <=> UTP. UTP + H2O <=> UMP + Diphosphate (R00662, EC 3.6.1.-). Catalysed by nucleoside triphosphate pyrophosphatase: ADH66_09345.
* UMP <=> Uridine. UMP + H2O <=> Uridine + Orthophosphate (R00963, EC 3.1.3.5). Catalysed by 5'/3'-nucleotidase: ADH66_14475.
* UMP <=> Uracil. UMP + Diphosphate <=> Uracil + 5-Phospho-alpha-D-ribose 1-diphosphate (R00966, EC 2.4.2.9). Catalysed by uracil phosphoribosyltransferase: ADH66_10345.
* UMP <=> Uridine. UTP + Uridine <=> UDP + UMP (R00967). Catalysed by uridine kinase: ADH66_02270.
* UMP <=> Uridine. GTP + Uridine <=> GDP + UMP (R00968, EC 2.7.1.48). Catalysed by uridine kinase: ADH66_02270.
* UMP <=> Uridine. ITP + Uridine <=> IDP + UMP (R00970). Catalysed by uridine kinase: ADH66_02270.
* UMP <=> Uridine. dGTP + Uridine <=> dGDP + UMP (R01880). Catalysed by uridine kinase: ADH66_02270.
* UMP <=> Uridine. dTTP + Uridine <=> dTDP + UMP (R02097). Catalysed by uridine kinase: ADH66_02270.
* UMP <=> Uridine. dCTP + Uridine <=> dCDP + UMP (R02327). Catalysed by uridine kinase: ADH66_02270.
* UMP <=> Uridine. dUTP + Uridine <=> dUDP + UMP (R02332). Catalysed by uridine kinase: ADH66_02270.
* Thiamin diphosphate <=> Thiamin monophosphate. Thiamin diphosphate + H2O <=> Thiamin monophosphate + Orthophosphate (R00615, EC 3.6.1.-). Catalysed by ribosome biogenesis GTPase / thiamine phosphate phosphatase: ADH66_06650, ADH66_19280.
* Thiamin diphosphate <=> Thiamin triphosphate. Thiamin diphosphate + ADP <=> Thiamin triphosphate + AMP (R11319, EC 2.7.4.3). Catalysed by adenylate kinase: ADH66_18405.
* 2,4,6/3,5-Pentahydroxycyclohexanone <=> 3D-3,5/4-Trihydroxycyclohexane-1,2-dione. 2,4,6/3,5-Pentahydroxycyclohexanone <=> 3D-3,5/4-Trihydroxycyclohexane-1,2-dione + H2O (R02782, EC 4.2.1.44). Catalysed by inosose dehydratase: ADH66_02090.
* meso-2,6-Diaminoheptanedioate <=> UDP-N-acetylmuramoyl-L-alanyl-gamma-D-glutamyl-meso-2,6-diaminopimelate. ATP + UDP-N-acetylmuramoyl-L-alanyl-D-glutamate + meso-2,6-Diaminoheptanedioate <=> ADP + Orthophosphate + UDP-N-acetylmuramoyl-L-alanyl-gamma-D-glutamyl-meso-2,6-diaminopimelate (R02788, EC 6.3.2.13). Catalysed by UDP-N-acetylmuramoyl-L-alanyl-D-glutamate--2,6-diaminopimelate ligase: ADH66_01860.
* UDP-N-acetylmuramoyl-L-alanyl-gamma-D-glutamyl-meso-2,6-diaminopimelate <=> UDP-N-acetylmuramoyl-L-alanyl-D-glutamyl-6-carboxy-L-lysyl-D-alanyl-D-alanine. ATP + UDP-N-acetylmuramoyl-L-alanyl-gamma-D-glutamyl-meso-2,6-diaminopimelate + D-Alanyl-D-alanine <=> ADP + Orthophosphate + UDP-N-acetylmuramoyl-L-alanyl-D-glutamyl-6-carboxy-L-lysyl-D-alanyl-D-alanine (R04617, EC 6.3.2.10). Catalysed by UDP-N-acetylmuramoyl-tripeptide--D-alanyl-D-alanine ligase: ADH66_01850.
* UDP-N-acetylmuramoyl-L-alanyl-D-glutamyl-6-carboxy-L-lysyl-D-alanyl-D-alanine <=> Undecaprenyl-diphospho-N-acetylmuramoyl-L-alanyl-D-glutamyl-meso-2,6-diaminopimeloyl-D-alanyl-D-alanine. UDP-N-acetylmuramoyl-L-alanyl-D-glutamyl-6-carboxy-L-lysyl-D-alanyl-D-alanine + di-trans,poly-cis-Undecaprenyl phosphate <=> UMP + Undecaprenyl-diphospho-N-acetylmuramoyl-L-alanyl-D-glutamyl-meso-2,6-diaminopimeloyl-D-alanyl-D-alanine (R05630, EC 2.7.8.13). Catalysed by phospho-N-acetylmuramoyl-pentapeptide-transferase: ADH66_13795.
